# Folate Biosynthesis (SMP0453710)

Organism: [Clostridium] symbiosum ATCC 14940
Category: Metabolite Pathway / Metabolic
Propagated by homology from SMP0000925

## Summary
The biosynthesis of folic acid begins as a product of purine nucleotides de novo biosynthesis pathway. Purine nucleotides are involved in a reaction with water through a GTP cyclohydrolase 1 protein complex, resulting in a hydrogen ion, formic acid and 7,8-dihydroneopterin 3-triphosphate. The latter compound is dephosphorylated through a dihydroneopterin triphosphate pyrophosphohydrolase resulting in the release of a pyrophosphate, hydrogen ion and 7,8-dihydroneopterin 3-phosphate. The latter product reacts with water spontaneously resulting in the release of a phosphate and a 7,8 -dihydroneopterin. 7,8 -dihydroneopterin reacts with a dihydroneopterin aldolase, releasing a glycoaldehyde and 6-hydroxymethyl-7,9-dihydropterin. Continuing, 6-hydroxymethyl-7,9-dihydropterin is phosphorylated with a ATP-driven 6-hydroxymethyl-7,8-dihydropterin pyrophosphokinase resulting in a (2-amino-4-hydroxy-7,8-dihydropteridin-6-yl)methyl diphosphate. Chorismate is metabolized by reacting with L-glutamine through a 4-amino-4-deoxychorismate synthase resulting in L-glutamic acid and 4-amino-4-deoxychorismate. The latter product is then catalyzed via an aminodeoxychorismate lyase resulting in pyruvic acid, hydrogen ion and p-aminobenzoic acid. (2-amino-4-hydroxy-7,8-dihydropteridin-6-yl)methyl diphosphate and p-aminobenzoic acid react with the help of a dihydropteroate synthase resulting in pyrophosphate and 7,8-dihydropteroic acid. This compound then reacts with L-glutamic acid through an ATP driven bifunctional folylpolyglutamate synthease / dihydrofolate synthease resulting in a 7,8-dihydrofolate monoglutamate. 7,8-dihydrofolate monoglutamate is then reduced via a NADPH mediated dihydrofolate reductase resulting in a tetrahydrofate which will continue and become a metabolite of the folate pathway